One subsystem of AGORA2 Escherichia coli KTE139, a genome-scale metabolic model of Escherichia coli KTE139, version 2.01: 19 reactions and 38 genes.

1. N-Acetylneuraminate lyase, EC 4.1.3.3
   N-acetylneuraminate → N-acetyl-D-mannosamine + Pyruvate  (cytosol)
   Genes: (WK3_RS15285 or WK3_RS06765 or WP_001149834.1 or WP_000224714.1) or (WP_000224714.1 or WK3_RS06765 or WK3_RS15285 or WP_001149834.1)
   Rhea 23299; KEGG R01811; MetaNetX MNXR95296

2. N-Acetyl-D-Mannosamine Kinase, EC 2.7.1.60
   N-acetyl-D-mannosamine + ATP → N-acetyl-D-mannosamine 6-phosphate(2-) + ADP + H+  (cytosol)
   Genes: WK3_RS15290 or WP_000629094.1 or WP_000209057.1 or WK3_RS06780
   Rhea 25256; KEGG R02705; MetaNetX MNXR95805

3. N-acetylmannosamine 6-phosphate epimerase, EC 5.1.3.9
   N-acetyl-D-mannosamine 6-phosphate(2-) ⇌ N-acetyl-D-glucosamine 6-phosphate(2-)  (cytosol)
   Genes: WK3_RS06775 or WP_000859648.1 or WK3_RS01020
   MetaNetX MNXR81674

4. Phosphoacetylglucosamine Mutase, EC 5.4.2.3
   N-acetyl-D-glucosamine 6-phosphate(2-) ⇌ N-Acetyl-D-glucosamine 1-phosphate  (cytosol)
   Genes: WK3_RS22250 or WP_000090646.1 or WP_000816471.1
   MetaNetX MNXR95250

5. UDP-N-Acetylglucosamine Diphosphorylase, EC 2.7.7.23
   N-Acetyl-D-glucosamine 1-phosphate + H+ + UTP → Diphosphate + UDP-N-acetyl-alpha-D-glucosamine(2-)  (cytosol)
   Genes: 1169389.3.3877_5_4.peg
   MetaNetX MNXR105033

6. UDP-N-acetylglucosamine 2-epimerase, EC 5.1.3.14
   UDP-N-acetyl-alpha-D-glucosamine(2-) ⇌ UDP-N-acetyl-D-mannosamine  (cytosol)
   Genes: WP_000866670.1 or WK3_RS03885
   MetaNetX MNXR55976

7. UDP-N-acetyl-D-mannosamine oxidoreductase, EC 1.1.1.336
   H2O + 2 NAD+ + UDP-N-acetyl-D-mannosamine → 3 H+ + 2 NADH + UDP-N-acetyl-D-mannosaminouronate  (cytosol)
   Genes: WP_000006608.1 or WK3_RS03880
   MetaNetX MNXR55975

8. UDP-N-acetyl-D-glucosamine 2-epimerase (Hydrolysis), EC 3.2.1.183, 5.1.3.14, 5.1.3.7
   H2O + UDP-N-acetyl-alpha-D-glucosamine(2-) ⇌ N-acetyl-D-mannosamine + H+ + UDP  (cytosol)
   Genes: WK3_RS03885 or WP_000866670.1
   KEGG R00414; MetaNetX MNXR105025

9. N-Acetyl-D-mannosamine 6-phosphate hydrolase
   N-acetyl-D-mannosamine + phosphate ⇌ N-acetyl-D-mannosamine 6-phosphate(2-) + H2O  (cytosol)
   Genes: WP_001296149.1

10. UDP-N-Acetylglucosamine 4-Epimerase, EC 5.1.3.7
   UDP-N-acetyl-alpha-D-glucosamine(2-) ⇌ UDP-N-acetyl-D-galactosamine(2-)  (cytosol)
   Genes: WK3_RS18325 or (WP_001265440.1 or WK3_RS18325)
   MetaNetX MNXR55978

11. UDP-N-acetylglucosamine acyltransferase, EC 2.3.1.129
   (R)-3-Hydroxytetradecanoyl-[acyl-carrier protein] + UDP-N-acetyl-alpha-D-glucosamine(2-) ⇌ acyl carrier protein + UDP-3-O-(3-hydroxytetradecanoyl)-N-acetylglucosamine  (cytosol)
   Genes: WP_000565966.1 or WK3_RS21215
   MetaNetX MNXR38095

12. UDP-N-acetylglucosamine 1-carboxyvinyltransferase (EC 2.5.1.7)
   Phosphoenolpyruvate + UDP-N-acetyl-alpha-D-glucosamine(2-) ⇌ phosphate + UDP-N-acetyl-3-O-(1-carboxyvinyl)-D-glucosamine  (cytosol)
   Genes: WK3_RS06910 or WP_000357259.1
   MetaNetX MNXR55980

13. N-Acetylglucosamine-6-Phosphate Deacetylase, EC 3.5.1.25
   N-acetyl-D-glucosamine 6-phosphate(2-) + H2O → Acetate + D-Glucosamine 6-phosphate  (cytosol)
   Genes: WP_001296436.1 or WP_000271154.1 or WK3_RS18760
   Rhea 22939; KEGG R02059; MetaNetX MNXR95528

14. Glucosamine-6-Phosphate Deaminase, EC 3.5.99.6
   D-Glucosamine 6-phosphate + H2O → D-Fructose 6-phosphate + Ammonium  (cytosol)
   Genes: WP_000766877.1 or WK3_RS18755 or WP_001237072.1
   Rhea 12175; KEGG R00765; MetaNetX MNXR99905

15. Glutamine-Fructose-6-Phosphate Transaminase, EC 2.6.1.16
   D-Fructose 6-phosphate + L-glutamine → D-Glucosamine 6-phosphate + L-glutamate  (cytosol)
   Genes: 1169389.3.3876.peg
   MetaNetX MNXR100107

16. Hexosaminidase, EC 3.2.1.52
   N,N-diacetylchitobiose + H2O ⇌ 2 N-acetyl-D-glucosamine  (cytosol)
   Genes: WP_000529298.1
   MetaNetX MNXR5635

17. UDPglucosamine 4-epimerase
   UDP-glucosamine ⇌ UDP-galactosamine  (cytosol)
   Genes: WP_001265440.1 or WK3_RS18325

18. Hexokinase (D-Glucosamine:ATP), EC 2.7.1.1, 2.7.1.8
   ATP + D-Glucosamine → ADP + D-Glucosamine 6-phosphate + H+  (cytosol)
   Genes: WK3_RS11710 or WP_001207098.1
   Rhea 10951; KEGG R01961; MetaNetX MNXR100613

19. UDPgalactopyranose mutase, EC 5.4.99.9
   UDP-D-galactose(2-) → UDP-D-galacto-1,4-furanose  (cytosol)
   Genes: WK3_RS12315 or WP_000272486.1
   MetaNetX MNXR55999

Genes: WK3_RS22250, WP_000090646.1, WP_000816471.1, WK3_RS15285, WK3_RS06765, WP_001149834.1, WP_000224714.1, WP_001296436.1, WP_000271154.1, WK3_RS18760, WP_000529298.1, WK3_RS06775, WP_000859648.1, WK3_RS01020, WK3_RS15290, WP_000629094.1, WP_000209057.1, WK3_RS06780, WP_001296149.1, WP_001265440.1, WK3_RS18325, WP_000766877.1, WK3_RS18755, WP_001237072.1, 1169389.3.3876.peg, WK3_RS11710, WP_001207098.1, WP_000006608.1, WK3_RS03880, WP_000866670.1, WK3_RS03885, WP_000565966.1, WK3_RS21215, WK3_RS06910, WP_000357259.1, 1169389.3.3877_5_4.peg, WK3_RS12315, WP_000272486.1

Subsystem: Aminosugar metabolism